Propanoate metabolism in Acinetobacter baumannii strain 470.2423
Subsystem of iCN718 strain model 470.2423, a genome-scale metabolic model of Acinetobacter baumannii strain 470.2423. It holds 10 reactions and 23 genes.

1. 3-Hydroxypropionyl-CoA hydro-lyase (HPHL), EC 4.2.1.116, 4.2.1.17
   3-Hydroxypropionyl-CoA <-> H2O + Propenoyl-CoA  (cytosol)
   Genes: ABAYE0482 or ABAYE0915 or ABAYE2065 or ABAYE2290 or ABAYE2304 or ABAYE2311 or ABAYE2369 or ABAYE2370 or ABAYE2852 or ABAYE3186 or ABAYE3763 or ABAYE3764 or ABAYE3470

2. PPDH
   Flavin adenine dinucleotide oxidized + Propanoyl-CoA <-> Flavin adenine dinucleotide reduced + Propenoyl-CoA  (cytosol)
   Genes: ABAYE1296 or ABAYE3768

3. FACT
   2-Oxobutanoate + Coenzyme A <-> Formate + 2 Propanoyl-CoA  (cytosol)

4. Phosphate acetyltransferase (PTA2), EC 2.3.1.222, 2.3.1.8
   Phosphate + Propanoyl-CoA <-> Coenzyme A + Propanoyl phosphate  (cytosol)
   Genes: ABAYE1138 or ABAYE3283

5. Propionate kinase (PPAKr), EC 2.7.2.15
   ADP C10H12N5O10P2 + Propanoyl phosphate <-> ATP C10H12N5O13P3 + Propionate (n-C3:0)  (cytosol)
   Genes: ABAYE3282

6. APAT_1
   ATP C10H12N5O13P3 + Propionate (n-C3:0) <-> Propionyladenylate + Diphosphate  (cytosol)
   Genes: ABAYE0179 or ABAYE1413 or ABAYE3766

7. PACPT_1
   Coenzyme A + Propionyladenylate <-> AMP C10H12N5O7P + H+ + Propanoyl-CoA  (cytosol)
   Genes: ABAYE0179 or ABAYE1413 or ABAYE3766

8. 2-methylcitrate synthase (MCITS), EC 2.3.3.5
   H2O + Oxaloacetate + Propanoyl-CoA -> 2-Methylcitrate + Coenzyme A + H+  (cytosol)
   Genes: ABAYE3792

9. Propionyl-CoA carboxylase (PPCOAC), EC 6.4.1.3
   ATP C10H12N5O13P3 + Bicarbonate + Propanoyl-CoA <-> ADP C10H12N5O10P2 + H+ + (S)-Methylmalonyl-CoA + Phosphate  (cytosol)
   Genes: ABAYE0480

10. (S)-Methylmalonate semialdehyde:NAD+ oxidoreductase (CoA-propanoylating) (MMTSAO), EC 1.2.1.27
   Coenzyme A + (S)-Methylmalonate semialdehyde + Nicotinamide adenine dinucleotide -> CO2 + Nicotinamide adenine dinucleotide - reduced + Propanoyl-CoA  (cytosol)
   Genes: ABAYE1296 or ABAYE3768